Terpenoid backbone biosynthesis in Acinetobacter baumannii NIPH 601
Subsystem of AGORA2 Acinetobacter baumannii NIPH 601, a genome-scale metabolic model of Acinetobacter baumannii NIPH 601, version 2.01. It holds 14 reactions and 8 genes.

1. 1-deoxy-D-xylulose 5-phosphate synthase, EC 4.1.3.37
   Glyceraldehyde 3-phosphate + H+ + Pyruvate -> CO2 + 1-deoxy-D-xylulose 5-phosphate  (cytosol)
   Genes: 1217637.3.407.peg

2. 1-deoxy-D-xylulose reductoisomerase, reversible, EC 1.1.1.267
   1-deoxy-D-xylulose 5-phosphate + H+ + NADPH <-> 2-C-methyl-D-erythritol 4-phosphate + NADP+  (cytosol)
   Genes: F918_RS12260

3. 2-C-methyl-D-erythritol 4-phosphate cytidylyltransferase, EC 2.7.7.60
   2-C-methyl-D-erythritol 4-phosphate + CTP + H+ -> 4-(cytidine 5-diphospho)-2-C-methyl-D-erythritol + Diphosphate  (cytosol)
   Genes: F918_RS12685

4. 4-(cytidine 5-diphospho)-2-C-methyl-D-erythritol kinase, EC 2.7.1.148
   4-(cytidine 5-diphospho)-2-C-methyl-D-erythritol + ATP -> 2-phospho-4-(cytidine 5-diphospho)-2-C-methyl-D-erythritol + ADP + H+  (cytosol)
   Genes: F918_RS17985

5. 2-C-methyl-D-erythritol 2,4-cyclodiphosphate synthase, EC 4.6.1.12
   2-phospho-4-(cytidine 5-diphospho)-2-C-methyl-D-erythritol -> 2-C-methyl-D-erythritol 2,4-cyclodiphosphate + CMP  (cytosol)
   Genes: F918_RS12205

6. 2C-methyl-D-erythritol 2,4 cyclodiphosphate dehydratase, EC 1.17.7.1
   2-C-methyl-D-erythritol 2,4-cyclodiphosphate + NADH -> 1-hydroxy-2-methyl-2-(E)-butenyl 4-diphosphate + H2O + NAD+  (cytosol)
   Genes: F918_RS19760

7. 1-hydroxy-2-methyl-2-(E)-butenyl 4-diphosphate reductase (dmpp), EC 1.17.1.2
   1-hydroxy-2-methyl-2-(E)-butenyl 4-diphosphate + H+ + NADH -> Dimethylallyl diphosphate + H2O + NAD+  (cytosol)
   Genes: F918_RS06465

8. 4-hydroxy-3-methylbut-2-enyl diphosphate reductase (NADP), reversible, EC 1.17.1.2
   1-hydroxy-2-methyl-2-(E)-butenyl 4-diphosphate + H+ + NADPH <-> Dimethylallyl diphosphate + H2O + NADP+  (cytosol)
   Genes: F918_RS06465

9. 1-hydroxy-2-methyl-2-(E)-butenyl 4-diphosphate reductase (ipdp), EC 1.17.1.2
   1-hydroxy-2-methyl-2-(E)-butenyl 4-diphosphate + H+ + NADH -> H2O + Isopentenyl diphosphate + NAD+  (cytosol)
   Genes: F918_RS06465

10. all-trans-Heptaprenyltransferase, EC 2.5.1.90
   all-trans-Heptaprenyl diphosphate + Isopentenyl diphosphate -> all-trans-Octaprenyl diphosphate + Diphosphate  (cytosol)

11. trans-hexaprenyltranstransferase, EC 2.5.1.30
   all-trans-Hexaprenyl diphosphate + Isopentenyl diphosphate -> all-trans-Heptaprenyl diphosphate + Diphosphate  (cytosol)

12. Hexaprenyl-pyrophosphate-synthase, EC 2.5.1.83
   Farnesyl diphosphate + 3 Isopentenyl diphosphate -> all-trans-Hexaprenyl diphosphate + 3 Diphosphate  (cytosol)

13. isopentenyl-diphosphateNAD(P)+ oxidoreductase, EC 1.17.1.2
   1-hydroxy-2-methyl-2-(E)-butenyl 4-diphosphate + H+ + NADPH -> H2O + Isopentenyl diphosphate + NADP+  (cytosol)
   Genes: F918_RS06465

14. solanesyl-diphosphate:4-hydroxybenzoate nonaprenyltransferase
   4-hydroxybenzoate + all-trans-Nonaprenyl diphosphate; solanesyl diphosphate <-> Nonaprenyl-4-hydroxybenzoate + Diphosphate  (cytosol)
   Genes: F918_RS10040

Genes: F918_RS17985, F918_RS06465, F918_RS12260, 1217637.3.407.peg, F918_RS19760, F918_RS12205, F918_RS12685, F918_RS10040